Path2Models BMID000000142167: genome-scale metabolic model of Crinalium epipsammum PCC 9333
Generated automatically from KEGG and MetaCyc with the SuBliMinaL Toolbox for the Path2Models project (PMID 24180668). The file also holds 931 placeholder transport steps without genes, one for each metabolite, which are not listed.

The model has 868 reactions, 1804 metabolites and 557 genes. Metabolites by compartment: intracellular 886, extracellular 885, biomass 33.
The model assigns no subsystems; reactions are grouped by the KEGG pathway of their KEGG reaction, so a group may be only a fragment of its pathway. Arrows are two-way because the pipeline did not curate directions.

Subsystems (reactions, genes):
- Purine metabolism: 69, 57
- Porphyrin and chlorophyll metabolism: 65, 50
- Fatty acid biosynthesis: 44, 16
- Arginine and proline metabolism: 42, 27
- Glycolysis / Gluconeogenesis: 36, 31
- Amino sugar and nucleotide sugar metabolism: 36, 33
- Pyrimidine metabolism: 35, 36
- Alanine, aspartate and glutamate metabolism: 30, 25
- Phenylalanine, tyrosine and tryptophan biosynthesis: 29, 21
- Ubiquinone and other terpenoid-quinone biosynthesis: 26, 21
- Pyruvate metabolism: 25, 26
- Starch and sucrose metabolism: 24, 30
- Cysteine and methionine metabolism: 24, 22
- Valine, leucine and isoleucine biosynthesis: 24, 15
- Citrate cycle (TCA cycle): 23, 14
- Glycine, serine and threonine metabolism: 23, 22
- Aminoacyl-tRNA biosynthesis: 23, 25
- Methane metabolism: 22, 30
- Carotenoid biosynthesis: 20, 7
- Pentose phosphate pathway: 19, 18
- Terpenoid backbone biosynthesis: 19, 13
- Pantothenate and CoA biosynthesis: 19, 16
- Carbon fixation in photosynthetic organisms: 18, 18
- Carbon fixation pathways in prokaryotes: 18, 26
- Reactions with no subsystem: 18, 25
- Folate biosynthesis: 18, 14
- Glyoxylate and dicarboxylate metabolism: 17, 18
- One carbon pool by folate: 17, 10
- Glutathione metabolism: 15, 20
- Peptidoglycan biosynthesis: 14, 11
- Nicotinate and nicotinamide metabolism: 14, 13
- Biotin metabolism: 14, 11
- Fructose and mannose metabolism: 13, 11
- Galactose metabolism: 12, 11
- Lysine biosynthesis: 12, 11
- Valine, leucine and isoleucine degradation: 11, 7
- Nitrogen metabolism: 11, 10
- Glycerolipid metabolism: 11, 10
- Glycerophospholipid metabolism: 11, 10
- Propanoate metabolism: 10, 12
- Tyrosine metabolism: 10, 9
- Cyanoamino acid metabolism: 10, 10
- Butanoate metabolism: 9, 11
- Histidine metabolism: 9, 10
- Riboflavin metabolism: 9, 5
- Biosynthesis of unsaturated fatty acids: 8, 10
- Sulfur metabolism: 8, 8
- Phenylalanine metabolism: 8, 7
- Thiamine metabolism: 8, 8
- Vitamin B6 metabolism: 8, 5
- Chlorocyclohexane and chlorobenzene degradation: 7, 3
- D-Glutamine and D-glutamate metabolism: 6, 7
- Streptomycin biosynthesis: 6, 12
- Lipoic acid metabolism: 6, 4
- C5-Branched dibasic acid metabolism: 5, 8
- beta-Alanine metabolism: 5, 4
- Selenocompound metabolism: 5, 4
- Inositol phosphate metabolism: 4, 3
- Pentose and glucuronate interconversions: 4, 4
- Fatty acid degradation: 4, 3
- Tryptophan metabolism: 4, 4
- Styrene degradation: 4, 3
- Polyketide sugar unit biosynthesis: 4, 8
- Lipopolysaccharide biosynthesis: 4, 6
- Phenylpropanoid biosynthesis: 4, 2
- Taurine and hypotaurine metabolism: 3, 8
- Glucosinolate biosynthesis: 3, 2
- Chloroalkane and chloroalkene degradation: 3, 2
- Ascorbate and aldarate metabolism: 2, 2
- Fatty acid elongation: 2, 2
- Biosynthesis of siderophore group nonribosomal peptides: 2, 2
- Isoquinoline alkaloid biosynthesis: 2, 3
- Tropane, piperidine and pyridine alkaloid biosynthesis: 2, 3
- Fluorobenzoate degradation: 2, 2
- D-Alanine metabolism: 2, 3
- Toluene degradation: 2, 2
- Naphthalene degradation: 2, 1
- Aminobenzoate degradation: 2, 2
- Biosynthesis of type II polyketide backbone: 2, 2
- Retinol metabolism: 2, 1
- Synthesis and degradation of ketone bodies: 1, 1
- Lysine degradation: 1, 1
- Benzoate degradation: 1, 1
- Atrazine degradation: 1, 3
- Novobiocin biosynthesis: 1, 3
- Benzoxazinoid biosynthesis: 1, 1
- Butirosin and neomycin biosynthesis: 1, 2
- Biosynthesis of vancomycin group antibiotics: 1, 2
- Tetracycline biosynthesis: 1, 4
- Aflatoxin biosynthesis: 1, 4
- Arachidonic acid metabolism: 1, 3
- Zeatin biosynthesis: 1, 1
- N-Glycan biosynthesis: 1, 2
- Biosynthesis of ansamycins: 1, 1
- Caprolactam degradation: 1, 1

Biomass reaction BIOMASS_REACTION: glycine + L-tyrosine zwitterion + L-aspartate(1-) + L-lysinium(1+) + L-threonine zwitterion + L-isoleucine zwitterion + L-leucine zwitterion + L-valine zwitterion + L-argininium(1+) + L-asparagine zwitterion + glutamate(1-) + L-glutamine zwitterion + L-proline + L-histidine zwitterion + L-alanine zwitterion + L-serine + L-cysteine zwitterion + L-methionine zwitterion + L-phenylalanine + L-tryptophan zwitterion + AMP + GMP(3-) + CMP + UMP(2-) + dAMP + dGMP(2-) + dCMP(2-) + dTMP + glycogen + ATP => ADP + phosphate + biomass